AGORA2 Staphylococcus aureus M0374: Butanoate metabolism
Organism: Staphylococcus aureus M0374
5 reactions and 5 genes.

1. acetolactate decarboxylase (ACLDC), EC 4.1.1.5
   (S)-2-Acetolactate + proton → (R)-Acetoin + Carbon dioxide  (cytosol)
   Genes: UI3_RS10875 or UI3_RS12790

2. acetoin dehydrogenase complex (ACTNDH), EC 2.3.1.190
   (R)-Acetoin + Coenzyme A + Nicotinamide adenine dinucleotide ⇌ Acetaldehyde + Acetyl-CoA + proton + Nicotinamide adenine dinucleotide - reduced  (cytosol)

3. R R butanediol dehydrogenase (BTDD_RR), EC 1.1.1.4
   R R 2 3 Butanediol + Nicotinamide adenine dinucleotide ⇌ (R)-Acetoin + proton + Nicotinamide adenine dinucleotide - reduced  (cytosol)
   Genes: UI3_RS13920

4. acyl-CoA dehydrogenase (butanoyl-CoA) (ACOAD1), EC 1.3.8.1
   crotonoyl-CoA(4-) + proton + Nicotinamide adenine dinucleotide - reduced ⇌ Butanoyl-CoA + Nicotinamide adenine dinucleotide  (cytosol)
   Genes: UI3_RS14160 or UI3_RS11245

5. acyl-CoA dehydrogenase (hexanoyl-CoA) (ACOAD2), EC 1.3.8.1
   proton + trans-Hex-2-enoyl-CoA + Nicotinamide adenine dinucleotide - reduced ⇌ Hexanoyl-CoA (n-C6:0CoA) + Nicotinamide adenine dinucleotide  (cytosol)
   Genes: UI3_RS11245 or UI3_RS14160

Genes: UI3_RS10875, UI3_RS12790, UI3_RS14160, UI3_RS11245, UI3_RS13920